Path2Models BMID000000140903: Folate biosynthesis
Organism: Desulfotomaculum ruminis (strain ATCC 23193 / DSM 2154 / NCIB 8452 / DL)
22 reactions and 14 genes.
The model assigns no subsystems; reactions are grouped by the KEGG pathway of their KEGG reaction, so a group may be only a fragment of its pathway. Arrows are two-way because the pipeline did not curate directions.

1. 7,8-dihydropteroate:L-glutamate ligase (ADP-forming) (MNXR32670_i), EC 6.3.2.12, 6.3.2.17
   H(+) + dihydrofolate(2-) + ADP + phosphate <-> ATP + L-glutamate + 7,8-dihydropteroate  (intracellular)
   Genes: Desru_1015

2. 2-amino-4-hydroxy-6-hydroxymethyl-7,8-dihydropteridine-diphosphate:4-aminobenzoate 2-amino-4-hydroxydihydropteridine-6-methenyltransferase (MNXR55231_i), EC 2.5.1.15
   2-Amino-4-hydroxy-6-hydroxymethyl-7,8-dihydropteridine diphosphate + 4-aminobenzoate <-> diphosphate(3-) + 7,8-dihydropteroate  (intracellular)
   Genes: Desru_0232 or MetaCyc_GCNL_421_MONOMER

3. 2-amino-4-hydroxy-6-hydroxymethyl-7,8-dihydropteridine:4-aminobenzoate 2-amino-4-hydroxydihydropteridine-6-methenyltransferase (MNXR1587_i), EC 2.5.1.15
   H2O + 7,8-dihydropteroate <-> 4-aminobenzoate + 2-amino-6-(hydroxymethyl)-7,8-dihydropteridin-4-ol  (intracellular)
   Genes: Desru_0232

4. ATP:2-amino-4-hydroxy-6-hydroxymethyl-7,8-dihydropteridine 6'-pyrophosphotransferase (MNXR55638_i), EC 2.7.6.3
   H(+) + 2-Amino-4-hydroxy-6-hydroxymethyl-7,8-dihydropteridine diphosphate + AMP <-> ATP + 2-amino-6-(hydroxymethyl)-7,8-dihydropteridin-4-ol  (intracellular)
   Genes: Desru_0234 or MetaCyc_GCNL_423_MONOMER

5. 2-amino-4-hydroxy-6-(D-erythro-1,2,3-trihydroxypropyl)-7,8-dihydropteridine glycolaldehyde-lyase (MNXR1567_i), EC 4.1.2.25
   7,8-dihydroneopterin <-> glycolaldehyde + 2-amino-6-(hydroxymethyl)-7,8-dihydropteridin-4-ol  (intracellular)
   Genes: Desru_0233 or MetaCyc_GCNL_422_MONOMER

6. 4-amino-4-deoxychorismate pyruvate-lyase (MNXR467_i), EC 4.1.3.38
   H(+) + pyruvate + 4-aminobenzoate <-> 4-amino-4-deoxychorismate(1-)  (intracellular)
   Genes: MetaCyc_GCNL_3399_MONOMER

7. chorismate:L-glutamine aminotransferase (MNXR30623_i), EC 2.6.1.85
   chorismate(2-) + L-glutamine zwitterion <-> 4-amino-4-deoxychorismate(1-) + L-glutamate  (intracellular)

8. Tetrahydrofolyl-[Glu](n):L-glutamate gamma-ligase (ADP-forming) (MNXR36005_i), EC 6.3.2.17
   Tetrahydrofolyl-[Glu](n) + ATP + L-glutamate <-> Tetrahydrofolyl-[Glu](n) + ADP + phosphate  (intracellular)
   Genes: Desru_1015

9. Tetrahydrofolate:L-glutamate gamma-ligase (ADP-forming) (MNXR55940_i), EC 6.3.2.17
   ATP + (6S)-5,6,7,8-tetrahydrofolate + L-glutamate <-> a tetrahydrofolate-glutamate + ADP + phosphate  (intracellular)
   Genes: Desru_1015

10. GTP 8,9-lyase (cyclic pyranopterin monophosphate-forming) (MNXR61132_i), EC 4.1.99.18
   H2O + GTP <-> diphosphate(3-) + cyclic pyranopterin monophosphate hydrate  (intracellular)
   Genes: Desru_1391 or Desru_1392

11. R04638 (MNXR1717_i), EC 3.6.1.-, 3.6.1.n4
   H2O + 7,8-dihydroneopterin 3'-triphosphate(4-) <-> H(+) + diphosphate(3-) + 7,8-dihydroneopterin 3'-phosphate(2-)  (intracellular)

12. R04621 (MNXR1716_i), EC 3.6.1.-
   phosphate + 7,8-dihydroneopterin <-> 7,8-dihydroneopterin 3'-phosphate(2-) + H2O  (intracellular)

13. GTP 8,9-hydrolase (MNXR59148_i), EC 3.5.4.16
   H(+) + H2O + GTP <-> Formamidopyrimidine nucleoside triphosphate  (intracellular)
   Genes: Desru_2216

14. formamidopyrimidine nucleoside triphosphate amidohydrolase (MNXR59764_i), EC 3.5.4.16
   H2O + Formamidopyrimidine nucleoside triphosphate <-> 2 H(+) + formate + triaminopyrimidine triphosphate  (intracellular)
   Genes: Desru_2216

15. 2,5-Diaminopyrimidine nucleoside triphosphate mutase (MNXR59765_i), EC 3.5.4.16
   H(+) + triaminopyrimidine triphosphate <-> 2,5-Diamino-6-(5'-triphosphoryl-3',4'-trihydroxy-2'-oxopentyl)- amino-4-oxopyrimidine  (intracellular)
   Genes: Desru_2216

16. 2-Amino-4-hydroxy-6-(erythro-1,2,3-trihydroxypropyl) dihydropteridine triphosphate hydrolase (MNXR59688_i), EC 3.5.4.16
   H(+) + H2O + 7,8-dihydroneopterin 3'-triphosphate(4-) <-> 2,5-Diamino-6-(5'-triphosphoryl-3',4'-trihydroxy-2'-oxopentyl)- amino-4-oxopyrimidine  (intracellular)
   Genes: Desru_2216

17. 7-carboxy-7-carbaguanine:ammonia ligase (ADP-forming) (MNXR19155_i), EC 6.3.4.20
   H(+) + H2O + 7-cyano-7-deazaguanine + ADP + phosphate <-> NH4(+) + ATP + 7-carboxy-7-deazaguanine  (intracellular)
   Genes: Desru_2219

18. 7-aminomethyl-7-carbaguanine:NADP+ oxidoreductase (MNXR8748_i), EC 1.7.1.13
   3 H(+) + 7-cyano-7-deazaguanine + 2 NADPH <-> 7-ammoniomethyl-7-deazaguanine + 2 NADP(+)  (intracellular)

19. 5,6,7,8-tetrahydrofolate:NADP+ oxidoreductase (MNXR1561_i), EC 1.5.1.3
   H(+) + dihydrofolate(2-) + NADPH <-> NADP(+) + (6S)-5,6,7,8-tetrahydrofolate  (intracellular)

20. 2-Amino-4-hydroxy-6-(erythro-1,2,3-trihydroxypropyl) dihydropteridine triphosphate phosphohydrolase (alkaline optimum) (MNXR603_i), EC 3.1.3.1
   3 H2O + 7,8-dihydroneopterin 3'-triphosphate(4-) <-> 2 H(+) + 3 phosphate + 7,8-dihydroneopterin  (intracellular)
   Genes: Desru_0432

21. 2-amino-4-hydroxy-6-(erythro-1,2,3-trihydroxypropyl) dihydropteridine triphosphate lyase (MNXR4511_i), EC 4.2.3.12
   H(+) + triphosphate(4-) + 6-pyruvoyl-5,6,7,8-tetrahydropterin <-> H(+) + 7,8-dihydroneopterin 3'-triphosphate(4-)  (intracellular)
   Genes: Desru_2220

22. 7,8-dihydroneopterin 3'-triphosphate acetaldehyde-lyase (6-carboxy-5,6,7,8-tetrahydropterin and triphosphate-forming) (MNXR19140_i), EC 4.1.2.50
   H(+) + H2O + 7,8-dihydroneopterin 3'-triphosphate(4-) <-> 2 H(+) + 6-carboxy-5,6,7,8-tetrahydropterin + triphosphate(4-) + acetaldehyde  (intracellular)
   Genes: Desru_2220